SRR22360824_bin.17 (ParkinsonLab/Chicken_microbiome): sedoheptulose bisphosphate bypass
Organism: an organism or community that the file does not name
4 reactions and 1 gene.

reaction | equation | compartment | EC | gene rule | PMID
D-fructose-1,6-bisphosphate D-glyceraldehyde-3-phosphate-lyase (glycerone-phosphate-forming) | D-fructose-1,6-bisphosphate <=> Glycerone-phosphate + Glyceraldehyde3-phosphate | cytosol | 4.1.2.13, 4.1.2.7 | k141_42519_66160_67083 | -
Sedoheptulose 1,7-bisphosphate D-glyceraldehyde-3-phosphate-lyase | Sedoheptulose 1,7-bisphosphate <=> Glycerone-phosphate + D-Erythrose4-phosphate | cytosol | 4.1.2.13, 4.1.2.7 | k141_42519_66160_67083 | -
D-Fructose 1-phosphate D-glyceraldehyde-3-phosphate-lyase | D-fructose-1-phosphate <=> Glycerone-phosphate + D-Glyceraldehyde | cytosol | 4.1.2.13, 4.1.2.7 | k141_42519_66160_67083 | -
beta-D-fructose-1,6-bisphosphate D-glyceraldehyde-3-phosphate-lyase (glycerone-phosphate-forming) | 1,6-di-O-phosphonato-beta-D-fructofuranose <=> Glycerone-phosphate + Glyceraldehyde3-phosphate | cytosol | 4.1.2.13, 4.1.2.7 | k141_42519_66160_67083 | -